One subsystem of AGORA2 Escherichia coli DEC6B, a genome-scale metabolic model of Escherichia coli DEC6B, version 2.01: 7 reactions and 7 genes.

1. UDP-apiose:apigenin 7-O-beta-D-glucoside 2-O-beta-D-apiofuranosyltransferase
   Apigenin 7-O-beta-D-glucoside + UDP-apiose <-> Apigenin 7-O-[beta-D-apiosyl-(1->2)-beta-D-glucoside] + H+ + UDP  (cytosol)
   Genes: ECDEC6B_RS21010

2. ATP:L-arabinose 1-phosphotransferase
   L-arabinose + ATP <-> ADP + beta-L-Arabinose 1-phosphate  (cytosol)
   Genes: ECDEC6B_RS02520 or WP_000144059.1

3. a-galactosidase (melibiose), EC 3.2.1.22
   H2O + Melibiose -> D-Galactose + D-glucose  (cytosol)
   Genes: ECDEC6B_RS01455

4. a-galactosidase (stachyose), EC 3.2.1.22
   H2O + Stachyose <-> D-Galactose + Raffinose  (cytosol)
   Genes: ECDEC6B_RS01455

5. Raffinose galactohydrolase, EC 3.2.1.22
   H2O + Raffinose -> D-Galactose + Sucrose  (cytosol)
   Genes: ECDEC6B_RS01455

6. sucrose hydrolyzing enzyme, EC 3.2.1.26
   H2O + Sucrose -> D-Fructose + D-glucose  (cytosol)
   Genes: WP_000648977.1 or ECDEC6B_RS15105

7. Vicianin hydrolase
   Benzaldehyde cyanohydrin + Vicianose <-> H2O + (R)-Vicianin  (cytosol)
   Genes: ECDEC6B_RS03585

Genes: ECDEC6B_RS21010, ECDEC6B_RS02520, WP_000144059.1, ECDEC6B_RS01455, WP_000648977.1, ECDEC6B_RS15105, ECDEC6B_RS03585

Subsystem: Plant polysaccharide degradation